Cardiolipin Biosynthesis CL(22:5(7Z,10Z,13Z,16Z,19Z)/14:0/16:0/18:0) (SMP0308481)

Organism: Mus musculus
Category: Metabolite Pathway / Metabolic

Summary:
Cardiolipin (CL) is an important component of the inner mitochondrial membrane where it constitutes about 20% of the total lipid composition. It is essential for the optimal function of numerous enzymes that are involved in mitochondrial energy metabolism (Wikipedia). Cardiolipin biosynthesis occurs mainly in the mitochondria, but there also exists an alternative synthesis route for CDP-diacylglycerol that takes place in the endoplasmic reticulum. This second route may supplement this pathway. All membrane-localized enzymes are coloured dark green in the image. First, dihydroxyacetone phosphate (or glycerone phosphate) from glycolysis is used by the cytosolic enzyme glycerol-3-phosphate dehydrogenase [NAD(+)] to synthesize sn-glycerol 3-phosphate. Second, the mitochondrial outer membrane enzyme glycerol-3-phosphate acyltransferase esterifies an acyl-group to the sn-1 position of sn-glycerol 3-phosphate to form 1-acyl-sn-glycerol 3-phosphate (lysophosphatidic acid or LPA). Third, the enzyme 1-acyl-sn-glycerol-3-phosphate acyltransferase converts LPA into phosphatidic acid (PA or 1,2-diacyl-sn-glycerol 3-phosphate) by esterifying an acyl-group to the sn-2 position of the glycerol backbone. PA is then transferred to the inner mitochondrial membrane to continue cardiolipin synthesis. Fourth, magnesium-dependent phosphatidate cytidylyltransferase catalyzes the conversion of PA into CDP-diacylglycerol. Fifth, CDP-diacylglycerol--glycerol-3-phosphate 3-phosphatidyltransferase synthesizes phosphatidylglycerophosphate (PGP). Sixth, phosphatidylglycerophosphatase and protein-tyrosine phosphatase dephosphorylates PGP to form phosphatidylglycerol (PG). Last, cardiolipin synthase catalyzes the synthesis of cardiolipin by transferring a phosphatidyl group from a second CDP-diacylglycerol to PG. It requires a divalent metal cation cofactor.

References:
PMID 3027100, PMID 3755721, PMID 3015943, PMID 1721057, PMID 16682971, PMID 16141072